Nitrogen metabolism in an organism or community that the file does not name
Subsystem of bin_58_operams (gzampieri/coco_paper), a genome-scale metabolic model of an organism or community that the file does not name. It holds 5 reactions and 7 genes.
The model file names no subsystems; reactions are grouped by the subsystem or pathway that their identifiers have in BiGG, VMH, KEGG or MetaCyc, so a group may be only a fragment of its pathway.

- Allantoin + H2O -> Allantoate + H+ in the cytosol. Allantoinase (EC 3.5.2.5), encoded by bin_58_operams__1_91 or bin_58_operams__3_5 or bin_58_operams__3_6.
- ATP + CO2 + Ammonium <-> ADP + Carbamoyl phosphate + 2 H+ in the cytosol. Carbamate kinase (EC 2.7.2.2), encoded by bin_58_operams__2_106.
- 2 H+ + 2 Nitric oxide + 2 Rubredoxin reduced -> H2O + Nitrous oxide + 2 Rubredoxin oxidized in the cytosol. Nitric oxide reductase (rubredoxin), encoded by bin_58_operams__9_26.
- H+ + Nitrous oxide + NADH -> H2O + NAD+ + Nitrogen in the cytosol. Nitrous oxide reductase (nadh) (EC 1.7.99.6), encoded by bin_58_operams__48_9.
- 2 H+ + H2O + (-)-Ureidoglycolate -> CO2 + Glyoxylate + 2 Ammonium in the cytosol. Ureidoglycolate hydrolase (EC 3.5.3.19), encoded by bin_58_operams__7_27.